Arginine and proline metabolism in an organism or community that the file does not name
Subsystem of P2_F11 (Mvgnu/glyclact), a genome-scale metabolic model of an organism or community that the file does not name. It holds 37 reactions and 43 genes.
The model file names no subsystems; reactions are grouped by the subsystem or pathway that their identifiers have in BiGG, VMH, KEGG or MetaCyc, so a group may be only a fragment of its pathway.

- N2-Acetyl-L-ornithine + H2O → Acetate + Ornithine in the cytosol. Acetylornithine deacetylase (EC 3.5.1.14, 3.5.1.16), encoded by PLHLHKII_00189 or PLHLHKII_04125.
- Carbamoyl phosphate + Ornithine ⇌ L-Citrulline + H+ + Phosphate in the cytosol. Ornithine carbamoyltransferase (EC 2.1.3.3), encoded by PLHLHKII_03492 or PLHLHKII_03497.
- L-Aspartate + ATP + L-Citrulline → AMP + N(omega)-(L-Arginino)succinate + H+ + Diphosphate in the cytosol. Argininosuccinate synthase (EC 6.3.4.5), encoded by PLHLHKII_03043 or PLHLHKII_04122.
- N(omega)-(L-Arginino)succinate ⇌ L-Arginine + Fumarate in the cytosol. Argininosuccinate lyase (EC 4.3.2.1), encoded by PLHLHKII_03043 or PLHLHKII_03755 or PLHLHKII_04122.
- L-Arginine + H+ → Agmatine + CO2 in the cytosol. Arginine decarboxylase (EC 4.1.1.19), encoded by PLHLHKII_03833 or PLHLHKII_04366.
- Agmatine + H2O → Putrescine + Urea in the cytosol. Agmatinase (EC 3.5.3.11), encoded by PLHLHKII_03835.
- 2-Oxoglutarate + Putrescine → 4-Aminobutanal + L-Glutamate in the cytosol. Putrescine Transaminase (EC 2.6.1.29, 2.6.1.82), encoded by PLHLHKII_02955.
- 4-Aminobutanal + H2O + Nicotinamide adenine dinucleotide → 4-Aminobutanoate + 2 H+ + Nicotinamide adenine dinucleotide - reduced in the cytosol. Aminobutyraldehyde dehydrogenase (EC 1.2.1.-, 1.2.1.19, 1.2.1.3), encoded by PLHLHKII_00170 or PLHLHKII_00399.
- 4-Aminobutanoate + 2-Oxoglutarate → L-Glutamate + Succinic semialdehyde in the cytosol. 4-aminobutyrate transaminase (EC 2.6.1.19), encoded by PLHLHKII_00394 or PLHLHKII_04407.
- Acetyl-CoA + L-Glutamate → N-Acetyl-L-glutamate + Coenzyme A + H+ in the cytosol. N-acetylglutamate synthase (EC 2.3.1.1), encoded by PLHLHKII_03946.
- N-Acetyl-L-glutamate + ATP → N-Acetyl-L-glutamyl 5-phosphate + ADP in the cytosol. Acetylglutamate kinase (EC 2.7.2.8), encoded by PLHLHKII_04123.
- N-Acetyl-L-glutamate 5-semialdehyde + Nicotinamide adenine dinucleotide phosphate + Phosphate ⇌ N-Acetyl-L-glutamyl 5-phosphate + H+ + Nicotinamide adenine dinucleotide phosphate - reduced in the cytosol. N-acetyl-g-glutamyl-phosphate reductase (EC 1.2.1.38), encoded by PLHLHKII_04124.
- N2-Acetyl-L-ornithine + 2-Oxoglutarate ⇌ N-Acetyl-L-glutamate 5-semialdehyde + L-Glutamate in the cytosol. Acetylornithine transaminase (EC 2.6.1.11), encoded by PLHLHKII_00394 or PLHLHKII_00585 or PLHLHKII_02134 or PLHLHKII_04407.
- N-Acetyl-L-glutamate 5-semialdehyde + H2O → Acetate + L-Glutamate 5-semialdehyde in the cytosol. N-acetylornithine deacetylase, encoded by PLHLHKII_04125.
- L-Glutamate 5-semialdehyde → 1-Pyrroline-5-carboxylate + H2O + H+ in the cytosol. L-glutamate 5-semialdehyde dehydratase (spontaneous), spontaneous (no gene).
- 1-Pyrroline-5-carboxylate + 2 H2O + Nicotinamide adenine dinucleotide → L-Glutamate + H+ + Nicotinamide adenine dinucleotide - reduced in the cytosol. 1-pyrroline-5-carboxylate dehydrogenase (EC 1.2.1.88, 1.5.1.12), encoded by PLHLHKII_00823.
- ATP + L-Glutamate → ADP + L-Glutamate 5-phosphate in the cytosol. Glutamate 5-kinase (EC 2.7.2.11), encoded by PLHLHKII_01655.
- L-Glutamate 5-phosphate + H+ + Nicotinamide adenine dinucleotide phosphate - reduced → L-Glutamate 5-semialdehyde + Nicotinamide adenine dinucleotide phosphate + Phosphate in the cytosol. Glutamate-5-semialdehyde dehydrogenase (EC 1.2.1.41), encoded by PLHLHKII_01654.
- 2-keto-4-methylthiobutyrate + L-Glutamate → 2-Oxoglutarate + L-Methionine in the cytosol. 2-keto-4-methylthiobutyrate transamination (EC 2.6.1.5, 2.6.1.57), encoded by PLHLHKII_04290.
- 2-Oxoglutarate + N2-Succinyl-L-ornithine → L-Glutamate + N2-Succinyl-L-glutamate 5-semialdehyde in the cytosol. Succinylornithine transaminase (EC 2.6.1.81), encoded by PLHLHKII_00585 or PLHLHKII_02134.
- H2O + Nicotinamide adenine dinucleotide + N2-Succinyl-L-glutamate 5-semialdehyde → 2 H+ + Nicotinamide adenine dinucleotide - reduced + N2-Succinyl-L-glutamate in the cytosol. Succinylglutamic semialdehyde dehydrogenase (EC 1.2.1.71), encoded by PLHLHKII_00583.
- H2O + N2-Succinyl-L-glutamate → L-Glutamate + Succinate in the cytosol. Succinylglutamate desuccinylase (EC 3.5.1.96), encoded by PLHLHKII_00581.
- 1-Pyrroline-5-carboxylate + 2 H+ + Nicotinamide adenine dinucleotide phosphate - reduced → Nicotinamide adenine dinucleotide phosphate + L-Proline in the cytosol. Pyrroline-5-carboxylate reductase (EC 1.5.1.2), encoded by PLHLHKII_01528.
- Flavin adenine dinucleotide oxidized + L-Proline → 1-Pyrroline-5-carboxylate + Flavin adenine dinucleotide reduced + H+ in the cytosol. Proline dehydrogenase (EC 1.5.-.-, 1.5.99.8), encoded by PLHLHKII_00823.
- L-Proline + Ubiquinone-8 → 1-Pyrroline-5-carboxylate + H+ + Ubiquinol-8 in the cytosol. Proline dehydrogenase (q8), encoded by PLHLHKII_00823.
- H2O + Nicotinamide adenine dinucleotide + Succinic semialdehyde → 2 H+ + Nicotinamide adenine dinucleotide - reduced + Succinate in the cytosol. Succinate-semialdehyde dehydrogenase (NAD) (EC 1.2.1.16, 1.2.1.24), encoded by PLHLHKII_00248 or PLHLHKII_04408.
- H2O + Nicotinamide adenine dinucleotide phosphate + Succinic semialdehyde → 2 H+ + Nicotinamide adenine dinucleotide phosphate - reduced + Succinate in the cytosol. Succinate-semialdehyde dehydrogenase (NADP) (EC 1.2.1.16, 1.2.1.79), encoded by PLHLHKII_00248 or PLHLHKII_04408.
- L-Arginine + Succinyl-CoA → Coenzyme A + H+ + N2-Succinyl-L-arginine in the cytosol. Arginine succinyltransferase (EC 2.3.1.109), encoded by PLHLHKII_00584.
- 2 H2O + 2 H+ + N2-Succinyl-L-arginine → CO2 + 2 Ammonium + N2-Succinyl-L-ornithine in the cytosol. Succinylarginine dihydrolase (EC 3.5.3.23), encoded by PLHLHKII_00582.
- H+ + Ornithine → CO2 + Putrescine in the cytosol. Ornithine Decarboxylase (EC 4.1.1.17), encoded by PLHLHKII_01203 or PLHLHKII_03806.
- H2O + L-Prolinylglycine → Glycine + L-Proline in the cytosol. Aminopeptidase (pro-gly), encoded by PLHLHKII_00900 or PLHLHKII_01660 or PLHLHKII_03483 or PLHLHKII_03675.
- L-Arginine + H+ → Agmatine + CO2 in the periplasm. Arginine decarboxylase (EC 4.1.1.19), encoded by PLHLHKII_03833.
- 2 ATP + L-Glutamine + H2O + Bicarbonate → 2 ADP + Carbamoyl phosphate + L-Glutamate + 2 H+ + Phosphate in the cytosol. Carbamoyl-phosphate synthase (glutamine-hydrolysing) (EC 6.3.5.5), encoded by PLHLHKII_03314 or PLHLHKII_03315 or PLHLHKII_04608 or (PLHLHKII_03314 and PLHLHKII_03315).
- 5-Methylthio-D-ribose + ATP → 5-Methylthio-5-deoxy-D-ribose 1-phosphate + ADP + H+ in the cytosol. 5-methylthioribose kinase (EC 2.7.1.100), encoded by PLHLHKII_04578.
- 5-Methylthio-5-deoxy-D-ribose 1-phosphate ⇌ 5-Methylthio-5-deoxy-D-ribulose 1-phosphate in the cytosol. 5-methylthioribose-1-phosphate isomerase (EC 5.3.1.23), encoded by PLHLHKII_04578 or PLHLHKII_04579.
- Glutathionylspermidine + H2O → Reduced glutathione + Spermidine in the cytosol. Glutathionylspermidine amidase (EC 3.5.1.-, 3.5.1.78), encoded by PLHLHKII_02856.
- ATP + Reduced glutathione + Spermidine → ADP + Glutathionylspermidine + H+ + Phosphate in the cytosol. Glutathionylspermidine synthetase (EC 6.3.1.8, 6.3.1.9), encoded by PLHLHKII_02856.

Genes: PLHLHKII_00394, PLHLHKII_04407, PLHLHKII_00170, PLHLHKII_00399, PLHLHKII_04123, PLHLHKII_03946, PLHLHKII_00189, PLHLHKII_04125, PLHLHKII_00585, PLHLHKII_02134, PLHLHKII_03835, PLHLHKII_04124, PLHLHKII_00900, PLHLHKII_01660, PLHLHKII_03483, PLHLHKII_03675, PLHLHKII_03833, PLHLHKII_04366, PLHLHKII_03043, PLHLHKII_03755, PLHLHKII_04122, PLHLHKII_00584, PLHLHKII_03314, PLHLHKII_03315, PLHLHKII_04608, PLHLHKII_01654, PLHLHKII_01655, PLHLHKII_02856, PLHLHKII_04578, PLHLHKII_04579, PLHLHKII_03492, PLHLHKII_03497, PLHLHKII_01203, PLHLHKII_03806, PLHLHKII_00823, PLHLHKII_01528, PLHLHKII_02955, PLHLHKII_00582, PLHLHKII_00581, PLHLHKII_00583, PLHLHKII_00248, PLHLHKII_04408, PLHLHKII_04290